One subsystem of 1400147.3 (emmamglass/ProbioticsAndWomensHealth), a genome-scale metabolic model of Enterobacter cloacae UCI 24: 13 reactions and 21 genes.
The model file names no subsystems; reactions are grouped by the subsystem or pathway that their identifiers have in BiGG, VMH, KEGG or MetaCyc, so a group may be only a fragment of its pathway.
The model names genes by KEGG entries, such as ecln:ECNIH4_13850. These are probably homologs, not this organism's own genes.

reaction | equation | compartment | EC | gene rule | PMID
Isocitrate Dehydrogenase (Nadp+) | NADP + Isocitrate => NADPH + CO2 + 2-Oxoglutarate | cytosol | 1.1.1.42 | ecln:ECNIH4_13850 | -
(5-Glutamyl)-peptide:amino-acid 5-glutamyltransferase | R-S-Glutathione + H2O <=> R-S-Cysteinylglycine + L-Glutamate | cytosol | 2.3.2.2 | ecln:ECNIH4_18420 or ecln:ECNIH4_21355 or bph:Bphy_4543 | -
Glutathione Gamma-Glutamylaminopeptidase | H2O + GSH <=> L-Glutamate + Cys-Gly | cytosol | 2.3.2.2, 3.4.19.13 | ecln:ECNIH4_18420 or ecln:ECNIH4_21355 or bph:Bphy_4543 | -
Gamma-Glutamylcysteine Synthetase | ATP + L-Glutamate + L-Cysteine => ADP + Phosphate + H+ + gamma-Glutamylcysteine | cytosol | 6.3.2.2 | ecln:ECNIH4_05305 or ecln:ECNIH4_16965 | -
Glutathione Synthase | gamma-Glutamylcysteine + ATP + Glycine => ADP + Phosphate + GSH + H+ | cytosol | 6.3.2.3 | ecln:ECNIH4_04165 | -
Glutathione Reductase (Nadph) | Oxidized glutathione + NADPH + H+ <=> NADP + 2 GSH | cytosol | 1.6.4.2, 1.8.1.7 | ecln:ECNIH4_01450 | -
Glutathione:L-Amino-Acid 5-Glutamyltransferase | GSH + L-Amino acid <=> (5-L-Glutamyl)-L-amino acid + Cys-Gly | cytosol | 2.3.2.2 | ecln:ECNIH4_18420 or ecln:ECNIH4_21355 or bph:Bphy_4543 | -
L-cysteinylglycine dipeptidase | H2O + Cys-Gly <=> Glycine + L-Cysteine | cytosol | 3.4.11.1, 3.4.11.2, 3.4.11.23 | ecln:ECNIH4_14895 or aba:Acid345_1504 or psyt:DSAG12_02944 or ecln:ECNIH4_02850 or ecln:ECNIH4_06490 or nco:AAW31_09975 or ecln:ECNIH4_18350 or ecln:ECNIH4_06225 | -
Cytosol Aminopeptidase | H2O + R-S-Cysteinylglycine <=> R-S-Alanine + Glycine | cytosol | 3.4.11.1, 3.4.11.2, 3.4.11.23 | ecln:ECNIH4_14895 or aba:Acid345_1504 or psyt:DSAG12_02944 or ecln:ECNIH4_02850 or ecln:ECNIH4_06490 or nco:AAW31_09975 or ecln:ECNIH4_18350 or ecln:ECNIH4_06225 | -
gamma-L-Glutamyl-L-cysteinyl-glycine:spermidine ligase (ADP-forming) | Spermidine + ATP + GSH => Glutathionylspermidine + ADP + Phosphate + H+ | cytosol | 6.3.1.8, 6.3.1.9 | ecln:ECNIH4_03990 or orb:IPMB12_02005 | -
gamma-L-Glutamyl-L-cysteinyl-glycine:spermidine amidase | H2O + Glutathionylspermidine <=> GSH + Spermidine | cytosol | 3.5.1.-, 3.5.1.78 | ecln:ECNIH4_03990 or orb:IPMB12_02005 | -
GLUTATHIONE PEROXIDASE 6 | H2O2 + 2 GSH => 2 H2O + Oxidized glutathione | cytosol | 1.11.1.9 | ecln:ECNIH4_13475 or ecln:ECNIH4_12340 | -
S-adenosylmethioninamine:cadaverine 3-aminopropyltransferase | S-Adenosylmethioninamine + Cadaverine <=> Aminopropylcadaverine + H+ + 5-Methylthioadenosine | cytosol | 2.5.1.16 | ekb:BFV64_03580 | -

Subsystem: Glutathione metabolism